Transport, extracellular in Sarcina nov ERR1022347
Subsystem of AGORA2 Sarcina nov ERR1022347, a genome-scale metabolic model of Sarcina nov ERR1022347, version 2.01. It holds 120 reactions and 108 genes.

reaction | equation | compartment | EC | gene rule | PMID
26DAPt2r: meso-2,6-Diaminoheptanedioate transport via proton symport, reversible | meso-2,6-Diaminoheptanedioate [extracellular space] + proton [extracellular space] <=> meso-2,6-Diaminoheptanedioate [cytosol] + proton [cytosol] | several | - | - | -
ACALDt: Acetaldehyde Reversible Transport | Acetaldehyde [extracellular space] <=> Acetaldehyde [cytosol] | several | - | - | -
ACGApts: N-Acetyl-D-glucosamine transport via PEP:Pyr PTS | N-acetyl-D-glucosamine [extracellular space] + Phosphoenolpyruvate [cytosol] => N-acetyl-D-glucosamine 6-phosphate(2-) [cytosol] + Pyruvate [cytosol] | several | 2.7.1.69 | (ERR1022347.contigs.RAST.CDS.2511 or ERR1022347.contigs.RAST.CDS.51) and unknown gene and (ERR1022347.contigs.RAST.CDS.51 or ERR1022347.contigs.RAST.CDS.2511) and ERR1022347.contigs.RAST.CDS.782 | -
ACtr: acetate transporter | Acetate [extracellular space] <=> Acetate [cytosol] | several | - | - | -
ADOCBLabc: Adenosylcobalamin transport via ABC system | Adenosylcobalamin [extracellular space] + ATP [cytosol] + Water [cytosol] => Adenosylcobalamin [cytosol] + ADP [cytosol] + proton [cytosol] + hydrogenphosphate [cytosol] | several | - | (ERR1022347.contigs.RAST.CDS.2152 or ERR1022347.contigs.RAST.CDS.2289) and (ERR1022347.contigs.RAST.CDS.2151 or ERR1022347.contigs.RAST.CDS.2290) and (ERR1022347.contigs.RAST.CDS.2288 or ERR1022347.contigs.RAST.CDS.2153) | -
ALAASPabc: L-alanyl-L-aspartate transport via ABC system | L-alanyl-L-aspartate [extracellular space] + ATP [cytosol] + Water [cytosol] => ADP [cytosol] + L-alanyl-L-aspartate [cytosol] + proton [cytosol] + hydrogenphosphate [cytosol] | several | - | ERR1022347.contigs.RAST.CDS.675 or ERR1022347.contigs.RAST.CDS.677 or ERR1022347.contigs.RAST.CDS.676 or (ERR1022347.contigs.RAST.CDS.662 or ERR1022347.contigs.RAST.CDS.679) | -
ALAGLNabc: L-alanyl-L-glutamine transport via ABC system | L-alanyl-L-glutamine [extracellular space] + ATP [cytosol] + Water [cytosol] => ADP [cytosol] + L-alanyl-L-glutamine [cytosol] + proton [cytosol] + hydrogenphosphate [cytosol] | several | - | ERR1022347.contigs.RAST.CDS.675 or ERR1022347.contigs.RAST.CDS.677 or ERR1022347.contigs.RAST.CDS.676 or (ERR1022347.contigs.RAST.CDS.679 or ERR1022347.contigs.RAST.CDS.662) | -
ALAGLUabc: L-alanyl-L-glutamate transport via ABC system | L-alanyl-L-glutamate [extracellular space] + ATP [cytosol] + Water [cytosol] => ADP [cytosol] + L-alanyl-L-glutamate [cytosol] + proton [cytosol] + hydrogenphosphate [cytosol] | several | - | ERR1022347.contigs.RAST.CDS.675 or ERR1022347.contigs.RAST.CDS.677 or ERR1022347.contigs.RAST.CDS.676 or (ERR1022347.contigs.RAST.CDS.679 or ERR1022347.contigs.RAST.CDS.662) | -
ALAGLYabc: L-alanylglycine transport via ABC system | L-alanylglycine [extracellular space] + ATP [cytosol] + Water [cytosol] => ADP [cytosol] + L-alanylglycine [cytosol] + proton [cytosol] + hydrogenphosphate [cytosol] | several | - | ERR1022347.contigs.RAST.CDS.675 or ERR1022347.contigs.RAST.CDS.677 or ERR1022347.contigs.RAST.CDS.676 or (ERR1022347.contigs.RAST.CDS.662 or ERR1022347.contigs.RAST.CDS.679) | -
ALAHISabc: L-alanyl-L-histidine transport via ABC system | L-alanyl-L-histidine [extracellular space] + ATP [cytosol] + Water [cytosol] => ADP [cytosol] + L-alanyl-L-histidine [cytosol] + proton [cytosol] + hydrogenphosphate [cytosol] | several | - | ERR1022347.contigs.RAST.CDS.675 or ERR1022347.contigs.RAST.CDS.677 or ERR1022347.contigs.RAST.CDS.676 or (ERR1022347.contigs.RAST.CDS.662 or ERR1022347.contigs.RAST.CDS.679) | -
ALALEUabc: L-alanyl-L-leucine transport via ABC system | L-alanyl-L-leucine [extracellular space] + ATP [cytosol] + Water [cytosol] => ADP [cytosol] + L-alanyl-L-leucine [cytosol] + proton [cytosol] + hydrogenphosphate [cytosol] | several | - | ERR1022347.contigs.RAST.CDS.675 or ERR1022347.contigs.RAST.CDS.677 or ERR1022347.contigs.RAST.CDS.676 or (ERR1022347.contigs.RAST.CDS.662 or ERR1022347.contigs.RAST.CDS.679) | -
ALATHRabc: L-alanyl-L-threonine transport via ABC system | L-alanyl-L-threonine [extracellular space] + ATP [cytosol] + Water [cytosol] => ADP [cytosol] + L-alanyl-L-threonine [cytosol] + proton [cytosol] + hydrogenphosphate [cytosol] | several | - | ERR1022347.contigs.RAST.CDS.675 or ERR1022347.contigs.RAST.CDS.677 or ERR1022347.contigs.RAST.CDS.676 or (ERR1022347.contigs.RAST.CDS.679 or ERR1022347.contigs.RAST.CDS.662) | -
ALAt2r: L-Alanine Reversible Transport via Proton Symport | L-alanine [extracellular space] + proton [extracellular space] <=> L-alanine [cytosol] + proton [cytosol] | several | - | ERR1022347.contigs.RAST.CDS.1483 | -
ARBTpts: arbutin transport via PEP:Pyr PTS | Arbutin [extracellular space] + Phosphoenolpyruvate [cytosol] => Arbutin 6-phosphate [cytosol] + Pyruvate [cytosol] | several | - | unknown genes and ERR1022347.contigs.RAST.CDS.782 and unknown gene | -
ARBabc: L-arabinose transport via ABC system | L-arabinose [extracellular space] + ATP [cytosol] + Water [cytosol] => ADP [cytosol] + L-arabinose [cytosol] + proton [cytosol] + hydrogenphosphate [cytosol] | several | 3.6.3.17 | (ERR1022347.contigs.RAST.CDS.1602 and (ERR1022347.contigs.RAST.CDS.2305 or ERR1022347.contigs.RAST.CDS.2504 or ERR1022347.contigs.RAST.CDS.2302 or ERR1022347.contigs.RAST.CDS.1769 or ERR1022347.contigs.RAST.CDS.1598) and unknown gene) or ERR1022347.contigs.RAST.CDS.770 | -
ARGt2: L arginine transport in via proton symport | L-arginine [extracellular space] + proton [extracellular space] => L-arginine [cytosol] + proton [cytosol] | several | - | - | -
r1667: Y+Lat2 Utilized Transport | L-arginine [extracellular space] + Ornithine [cytosol] <=> L-arginine [cytosol] + Ornithine [extracellular space] | several | - | ERR1022347.contigs.RAST.CDS.493 or ERR1022347.contigs.RAST.CDS.894 or ERR1022347.contigs.RAST.CDS.2345 | -
ASPt2r: L-aspartate reversible transport via proton symport | L-aspartate [extracellular space] + proton [extracellular space] <=> L-aspartate [cytosol] + proton [cytosol] | several | - | ERR1022347.contigs.RAST.CDS.2776 | -
BHBtp: Transport of (R)-3-hydroxybutanoate [extraorganism-cytosol](passive) | (R)-3-hydroxybutyrate [extracellular space] <=> (R)-3-hydroxybutyrate [cytosol] | several | - | ERR1022347.contigs.RAST.CDS.2763 | -
BTNabc: Biotin transport via ABC system | ATP [cytosol] + Biotin [extracellular space] + Water [cytosol] => ADP [cytosol] + Biotin [cytosol] + proton [cytosol] + hydrogenphosphate [cytosol] | several | - | ERR1022347.contigs.RAST.CDS.2056 | -
CADVt: Lysine/Cadaverine antiporter | 1,5-Diaminopentane [cytosol] + proton [extracellular space] + L-lysine [extracellular space] <=> 1,5-Diaminopentane [extracellular space] + proton [cytosol] + L-lysine [cytosol] | several | - | ERR1022347.contigs.RAST.CDS.144 | -
LYSt2r: L-lysine reversible transport via proton symport | proton [extracellular space] + L-lysine [extracellular space] <=> proton [cytosol] + L-lysine [cytosol] | several | - | ERR1022347.contigs.RAST.CDS.2208 | -
CAt4i: Calcium transport via proton antiport, irreversible | calcium(2+) [extracellular space] + proton [cytosol] => calcium(2+) [cytosol] + proton [extracellular space] | several | - | ERR1022347.contigs.RAST.CDS.1883 or ERR1022347.contigs.RAST.CDS.2077 | -
CBL1abc: Cob(1)alamin transport via ABC system | ATP [cytosol] + Cob(I)alamin [extracellular space] + Water [cytosol] => ADP [cytosol] + Cob(I)alamin [cytosol] + proton [cytosol] + hydrogenphosphate [cytosol] | several | 3.6.3.33 | (ERR1022347.contigs.RAST.CDS.2151 or ERR1022347.contigs.RAST.CDS.2290) and unknown gene and (ERR1022347.contigs.RAST.CDS.2288 or ERR1022347.contigs.RAST.CDS.2153) and (ERR1022347.contigs.RAST.CDS.2152 or ERR1022347.contigs.RAST.CDS.2289) | -
CBL2abc: Cob(II)alamin transport via ABC system | ATP [cytosol] + Cob(II)alamin [extracellular space] + Water [cytosol] => ADP [cytosol] + Cob(II)alamin [cytosol] + proton [cytosol] + hydrogenphosphate [cytosol] | several | - | (ERR1022347.contigs.RAST.CDS.2290 or ERR1022347.contigs.RAST.CDS.2151) and (ERR1022347.contigs.RAST.CDS.2153 or ERR1022347.contigs.RAST.CDS.2288) and (ERR1022347.contigs.RAST.CDS.2152 or ERR1022347.contigs.RAST.CDS.2289) | -
CELBpts: cellobiose transport via PEPPyr PTS | cellobiose [extracellular space] + Phosphoenolpyruvate [cytosol] => 6-Phospho-beta-D-glucosyl-(1,4)-D-glucose [cytosol] + Pyruvate [cytosol] | several | - | (ERR1022347.contigs.RAST.CDS.548 and unknown gene) or ERR1022347.contigs.RAST.CDS.1748 | -
CGLYabc: L-cysteinylglycine transport via ABC system | ATP [cytosol] + L-cysteinylglycine [extracellular space] + Water [cytosol] => ADP [cytosol] + L-cysteinylglycine [cytosol] + proton [cytosol] + hydrogenphosphate [cytosol] | several | - | ERR1022347.contigs.RAST.CDS.675 or ERR1022347.contigs.RAST.CDS.677 or ERR1022347.contigs.RAST.CDS.676 or (ERR1022347.contigs.RAST.CDS.662 or ERR1022347.contigs.RAST.CDS.679) | -
CO2t: CO2 Transporter via Diffusion | Carbon dioxide [extracellular space] <=> Carbon dioxide [cytosol] | several | - | - | -
COBALTt5: cobalt transport in/out via permease (no H+) | Co2+ [cytosol] <=> Co2+ [extracellular space] | several | - | ERR1022347.contigs.RAST.CDS.265 or ERR1022347.contigs.RAST.CDS.2325 | -
DALAt2r: D-Alanine Transport via Proton Symport | D-alanine [extracellular space] + proton [extracellular space] <=> D-alanine [cytosol] + proton [cytosol] | several | - | ERR1022347.contigs.RAST.CDS.1483 | -
DRIBabc: Deoxyribose transport via ABC system | ATP [cytosol] + 2-deoxy-D-ribose [extracellular space] + Water [cytosol] => ADP [cytosol] + 2-deoxy-D-ribose [cytosol] + proton [cytosol] + hydrogenphosphate [cytosol] | several | - | ERR1022347.contigs.RAST.CDS.1145 and ERR1022347.contigs.RAST.CDS.1143 and ERR1022347.contigs.RAST.CDS.1144 and ERR1022347.contigs.RAST.CDS.1146 | -
D_LACt2: D-Lactate Transport via Proton Symport | proton [extracellular space] + D-lactate [extracellular space] <=> proton [cytosol] + D-lactate [cytosol] | several | - | - | -
ETHAt2: Ethanolamine transport in via proton symport | Ethanolamine [extracellular space] + proton [extracellular space] => Ethanolamine [cytosol] + proton [cytosol] | several | - | ERR1022347.contigs.RAST.CDS.2624 | -
ETOHt2r: ethanol reversible transport via proton symport | Ethanol [extracellular space] + proton [extracellular space] <=> Ethanol [cytosol] + proton [cytosol] | several | - | - | -
FE2abc: iron (II) transport via ABC system | ATP [cytosol] + Fe2+ [extracellular space] + Water [cytosol] => ADP [cytosol] + Fe2+ [cytosol] + proton [cytosol] + hydrogenphosphate [cytosol] | several | - | ERR1022347.contigs.RAST.CDS.2458 or ERR1022347.contigs.RAST.CDS.1175 or ERR1022347.contigs.RAST.CDS.2577 | -
FE3abc: iron (III) transport via ABC system | ATP [cytosol] + Fe3+ [extracellular space] + Water [cytosol] => ADP [cytosol] + Fe3+ [cytosol] + proton [cytosol] + hydrogenphosphate [cytosol] | several | 3.6.3.30 | - | -
FECRMabc: Ferrichrome transport via ABC module | ATP [cytosol] + Ferrichrome [extracellular space] + Water [cytosol] => ADP [cytosol] + Ferrichrome [cytosol] + proton [cytosol] + hydrogenphosphate [cytosol] | several | - | ERR1022347.contigs.RAST.CDS.2722 and unknown genes | -
FORt2r: formate transport in via proton symport | Formate [extracellular space] + proton [extracellular space] <=> Formate [cytosol] + proton [cytosol] | several | - | ERR1022347.contigs.RAST.CDS.383 | -
FRUpts: D-fructose transport via PEP:Pyr PTS | D-Fructose [extracellular space] + Phosphoenolpyruvate [cytosol] => D-Fructose 1-phosphate [cytosol] + Pyruvate [cytosol] | several | - | unknown gene and ERR1022347.contigs.RAST.CDS.1058 and ERR1022347.contigs.RAST.CDS.1058 and ERR1022347.contigs.RAST.CDS.782 and ERR1022347.contigs.RAST.CDS.1058 | -
FUMt2r: fumarate reversible transport via symport | Fumarate [extracellular space] + proton [extracellular space] <=> Fumarate [cytosol] + proton [cytosol] | several | - | ERR1022347.contigs.RAST.CDS.1800 | -
GALTpts: Galactitol transport via PEP:Pyr PTS | galactitol [extracellular space] + Phosphoenolpyruvate [cytosol] => Galactitol 1-phosphate [cytosol] + Pyruvate [cytosol] | several | - | ERR1022347.contigs.RAST.CDS.898 and ERR1022347.contigs.RAST.CDS.782 and ERR1022347.contigs.RAST.CDS.899 and ERR1022347.contigs.RAST.CDS.900 and unknown gene | -
GALabc: D-galactose transport via ABC system | ATP [cytosol] + D-Galactose [extracellular space] + Water [cytosol] => ADP [cytosol] + D-Galactose [cytosol] + proton [cytosol] + hydrogenphosphate [cytosol] | several | 3.6.3.17 | ERR1022347.contigs.RAST.CDS.1852 and ERR1022347.contigs.RAST.CDS.1853 and ERR1022347.contigs.RAST.CDS.1851 | -
GAMpts: D-glucosamine transport via PEP:Pyr PTS | D-Glucosamine [extracellular space] + Phosphoenolpyruvate [cytosol] => D-Glucosamine 6-phosphate [cytosol] + Pyruvate [cytosol] | several | - | ERR1022347.contigs.RAST.CDS.782 and unknown gene | -
GCALDt: Glycoaldehydye reversible transport | glycolaldehyde [extracellular space] <=> glycolaldehyde [cytosol] | several | - | - | -
GLCabc: D-glucose transport via ABC system | ATP [cytosol] + D-glucose [extracellular space] + Water [cytosol] => ADP [cytosol] + D-glucose [cytosol] + proton [cytosol] + hydrogenphosphate [cytosol] | several | 3.6.3.17 | (ERR1022347.contigs.RAST.CDS.1602 and (ERR1022347.contigs.RAST.CDS.2302 or ERR1022347.contigs.RAST.CDS.1769 or ERR1022347.contigs.RAST.CDS.1598 or ERR1022347.contigs.RAST.CDS.2305 or ERR1022347.contigs.RAST.CDS.2504) and unknown gene) or ERR1022347.contigs.RAST.CDS.770 | -
GLCpts: D-glucose transport via PEP:Pyr PTS | D-glucose [extracellular space] + Phosphoenolpyruvate [cytosol] => D-Glucose 6-phosphate [cytosol] + Pyruvate [cytosol] | several | - | (ERR1022347.contigs.RAST.CDS.1676 and ERR1022347.contigs.RAST.CDS.1676 and (ERR1022347.contigs.RAST.CDS.50 or ERR1022347.contigs.RAST.CDS.1676)) or (ERR1022347.contigs.RAST.CDS.1676 and unknown gene and ERR1022347.contigs.RAST.CDS.1676 and ERR1022347.contigs.RAST.CDS.782 and (ERR1022347.contigs.RAST.CDS.50 or ERR1022347.contigs.RAST.CDS.1676)) or ((ERR1022347.contigs.RAST.CDS.863 or ERR1022347.contigs.RAST.CDS.519) and (ERR1022347.contigs.RAST.CDS.519 or ERR1022347.contigs.RAST.CDS.863)) | -
GLUABUTt7: 4-aminobutyrate/glutamate antiport | 4-Aminobutanoate [cytosol] + L-glutamate [extracellular space] <=> 4-Aminobutanoate [extracellular space] + L-glutamate [cytosol] | several | - | ERR1022347.contigs.RAST.CDS.1810 or ERR1022347.contigs.RAST.CDS.1580 | -
GLUt2r: L-glutamate transport via proton symport, reversible | L-glutamate [extracellular space] + proton [extracellular space] <=> L-glutamate [cytosol] + proton [cytosol] | several | - | ERR1022347.contigs.RAST.CDS.2776 | -
GLYASNabc: Glycyl-L-asparagine transport via ABC system | ATP [cytosol] + Glycyl-L-asparagine [extracellular space] + Water [cytosol] => ADP [cytosol] + Glycyl-L-asparagine [cytosol] + proton [cytosol] + hydrogenphosphate [cytosol] | several | - | ERR1022347.contigs.RAST.CDS.675 or ERR1022347.contigs.RAST.CDS.677 or ERR1022347.contigs.RAST.CDS.676 or (ERR1022347.contigs.RAST.CDS.679 or ERR1022347.contigs.RAST.CDS.662) | -
GLYASPabc: Glycyl-L-aspartate transport via ABC system | ATP [cytosol] + Glycyl-L-aspartate [extracellular space] + Water [cytosol] => ADP [cytosol] + Glycyl-L-aspartate [cytosol] + proton [cytosol] + hydrogenphosphate [cytosol] | several | - | ERR1022347.contigs.RAST.CDS.675 or ERR1022347.contigs.RAST.CDS.677 or ERR1022347.contigs.RAST.CDS.676 or (ERR1022347.contigs.RAST.CDS.662 or ERR1022347.contigs.RAST.CDS.679) | -
GLYBabc: Glycine betaine transport via ABC system | ATP [cytosol] + glycine betaine [extracellular space] + Water [cytosol] => ADP [cytosol] + glycine betaine [cytosol] + proton [cytosol] + hydrogenphosphate [cytosol] | several | - | ERR1022347.contigs.RAST.CDS.1084 or ERR1022347.contigs.RAST.CDS.1083 | -
GLYCYSabc: Gly-Cys ABC transporter | ATP [cytosol] + Gly-Cys [extracellular space] + Water [cytosol] => ADP [cytosol] + Gly-Cys [cytosol] + proton [cytosol] + hydrogenphosphate [cytosol] | several | - | ERR1022347.contigs.RAST.CDS.675 or ERR1022347.contigs.RAST.CDS.677 or ERR1022347.contigs.RAST.CDS.676 or (ERR1022347.contigs.RAST.CDS.679 or ERR1022347.contigs.RAST.CDS.662) | -
GLYCt: Glycerol Transport via Channel | Glycerol [cytosol] <=> Glycerol [extracellular space] | several | - | ERR1022347.contigs.RAST.CDS.572 or ERR1022347.contigs.RAST.CDS.2416 | -
GLYGLNabc: Glycyl-L-glutamine transport via ABC system | ATP [cytosol] + Glycyl-L-glutamine [extracellular space] + Water [cytosol] => ADP [cytosol] + Glycyl-L-glutamine [cytosol] + proton [cytosol] + hydrogenphosphate [cytosol] | several | - | ERR1022347.contigs.RAST.CDS.675 or ERR1022347.contigs.RAST.CDS.677 or ERR1022347.contigs.RAST.CDS.676 or (ERR1022347.contigs.RAST.CDS.679 or ERR1022347.contigs.RAST.CDS.662) | -
GLYGLUabc: Glycyl-L-glutamate transport via ABC system | ATP [cytosol] + Glycyl-L-glutamate [extracellular space] + Water [cytosol] => ADP [cytosol] + Glycyl-L-glutamate [cytosol] + proton [cytosol] + hydrogenphosphate [cytosol] | several | - | ERR1022347.contigs.RAST.CDS.675 or ERR1022347.contigs.RAST.CDS.677 or ERR1022347.contigs.RAST.CDS.676 or (ERR1022347.contigs.RAST.CDS.662 or ERR1022347.contigs.RAST.CDS.679) | -
GLYLEUPEPT1tc: Transport of Glycylleucine by the Apical Pept1 Amino Acid Transporters | Glycylleucine [extracellular space] + proton [extracellular space] => Glycylleucine [cytosol] + proton [cytosol] | several | - | ERR1022347.contigs.RAST.CDS.675 or ERR1022347.contigs.RAST.CDS.677 or ERR1022347.contigs.RAST.CDS.676 or (ERR1022347.contigs.RAST.CDS.662 or ERR1022347.contigs.RAST.CDS.679) | -
GLYMETabc: Glycyl-L-methionine transport via ABC system | ATP [cytosol] + Glycyl-L-methionine [extracellular space] + Water [cytosol] => ADP [cytosol] + Glycyl-L-methionine [cytosol] + proton [cytosol] + hydrogenphosphate [cytosol] | several | - | ERR1022347.contigs.RAST.CDS.675 or ERR1022347.contigs.RAST.CDS.677 or ERR1022347.contigs.RAST.CDS.676 or (ERR1022347.contigs.RAST.CDS.662 or ERR1022347.contigs.RAST.CDS.679) | -
GLYPHEabc: Glycyl-L-phenylalanine transport via ABC system | ATP [cytosol] + Glycylphenylalanine [extracellular space] + Water [cytosol] => ADP [cytosol] + Glycylphenylalanine [cytosol] + proton [cytosol] + hydrogenphosphate [cytosol] | several | - | ERR1022347.contigs.RAST.CDS.675 or ERR1022347.contigs.RAST.CDS.677 or ERR1022347.contigs.RAST.CDS.676 or (ERR1022347.contigs.RAST.CDS.679 or ERR1022347.contigs.RAST.CDS.662) | -
GLYPROabc: Glycyl-L-proline transport via ABC system | ATP [cytosol] + Glycylproline [extracellular space] + Water [cytosol] => ADP [cytosol] + Glycylproline [cytosol] + proton [cytosol] + hydrogenphosphate [cytosol] | several | - | ERR1022347.contigs.RAST.CDS.675 or ERR1022347.contigs.RAST.CDS.677 or ERR1022347.contigs.RAST.CDS.676 or (ERR1022347.contigs.RAST.CDS.662 or ERR1022347.contigs.RAST.CDS.679) | -
GLYTYRabc: Glycyl-L-tyrosine transport via ABC system | ATP [cytosol] + Glycyl-L-tyrosine [extracellular space] + Water [cytosol] => ADP [cytosol] + Glycyl-L-tyrosine [cytosol] + proton [cytosol] + hydrogenphosphate [cytosol] | several | - | ERR1022347.contigs.RAST.CDS.675 or ERR1022347.contigs.RAST.CDS.677 or ERR1022347.contigs.RAST.CDS.676 or (ERR1022347.contigs.RAST.CDS.662 or ERR1022347.contigs.RAST.CDS.679) | -
H2Ot: H2O Transport via Diffusion | Water [extracellular space] <=> Water [cytosol] | several | - | - | -
H2td: hydrogen transport | Hydrogen [cytosol] <=> Hydrogen [extracellular space] | several | - | - | -
HEMEti: Heme transport via ABC system | ATP [cytosol] + Water [cytosol] + Protoheme [extracellular space] => ADP [cytosol] + proton [cytosol] + Protoheme [cytosol] + hydrogenphosphate [cytosol] | several | 3.6.3.41 | - | -
HISt2r: L-histidine reversible transport via proton symport | proton [extracellular space] + L-histidine [extracellular space] <=> proton [cytosol] + L-histidine [cytosol] | several | - | - | -
HYXNt: Hypoxanthine Transport | Hypoxanthine [extracellular space] <=> Hypoxanthine [cytosol] | several | - | ERR1022347.contigs.RAST.CDS.2087 or ERR1022347.contigs.RAST.CDS.1268 | -
ILEt2r: L-isoleucine reversible transport via proton symport | proton [extracellular space] + L-isoleucine [extracellular space] <=> proton [cytosol] + L-isoleucine [cytosol] | several | - | ERR1022347.contigs.RAST.CDS.879 or ERR1022347.contigs.RAST.CDS.2919 or ERR1022347.contigs.RAST.CDS.321 | -
LEUt2r: L-leucine reversible transport via proton symport | proton [extracellular space] + L-leucine [extracellular space] <=> proton [cytosol] + L-leucine [cytosol] | several | - | ERR1022347.contigs.RAST.CDS.321 or ERR1022347.contigs.RAST.CDS.879 or ERR1022347.contigs.RAST.CDS.2919 | -
L_LACt2r: L-Lactate Reversible Transport via Proton Symport | proton [extracellular space] + L-lactate [extracellular space] <=> proton [cytosol] + L-lactate [cytosol] | several | - | ERR1022347.contigs.RAST.CDS.976 | -
MALTHXabc: maltohexaose transport via ABC system | ATP [cytosol] + Water [cytosol] + Maltohexaose [extracellular space] => ADP [cytosol] + proton [cytosol] + Maltohexaose [cytosol] + hydrogenphosphate [cytosol] | several | - | ERR1022347.contigs.RAST.CDS.767 or ERR1022347.contigs.RAST.CDS.766 or ERR1022347.contigs.RAST.CDS.768 | -
MALTTRabc: Maltotriose transport via ABC system | ATP [cytosol] + Water [cytosol] + maltotriose [extracellular space] => ADP [cytosol] + proton [cytosol] + maltotriose [cytosol] + hydrogenphosphate [cytosol] | several | 3.6.3 | ERR1022347.contigs.RAST.CDS.768 and unknown gene and ERR1022347.contigs.RAST.CDS.766 and ERR1022347.contigs.RAST.CDS.767 | -
MALTabc: maltose transport via ABC system | ATP [cytosol] + Water [cytosol] + Maltose [extracellular space] => ADP [cytosol] + proton [cytosol] + Maltose [cytosol] + hydrogenphosphate [cytosol] | several | 3.6.3.19 | (ERR1022347.contigs.RAST.CDS.1602 and (ERR1022347.contigs.RAST.CDS.1769 or ERR1022347.contigs.RAST.CDS.2302 or ERR1022347.contigs.RAST.CDS.1598 or ERR1022347.contigs.RAST.CDS.2504 or ERR1022347.contigs.RAST.CDS.2305) and unknown gene) or ERR1022347.contigs.RAST.CDS.770 or (ERR1022347.contigs.RAST.CDS.767 and ERR1022347.contigs.RAST.CDS.766 and ERR1022347.contigs.RAST.CDS.768) | -
MALTpts: maltose transport via PEP:Pyr PTS | Maltose [extracellular space] + Phosphoenolpyruvate [cytosol] => Maltose 6-phosphate [cytosol] + Pyruvate [cytosol] | several | - | unknown gene and (ERR1022347.contigs.RAST.CDS.519 or ERR1022347.contigs.RAST.CDS.863) and (ERR1022347.contigs.RAST.CDS.519 or ERR1022347.contigs.RAST.CDS.863) and ERR1022347.contigs.RAST.CDS.782 | -
MANpts: D-mannose transport via PEP:Pyr PTS | D-Mannose [extracellular space] + Phosphoenolpyruvate [cytosol] => D-Mannose 6-phosphate [cytosol] + Pyruvate [cytosol] | several | - | (ERR1022347.contigs.RAST.CDS.1972 or ERR1022347.contigs.RAST.CDS.2711) or (unknown gene and ERR1022347.contigs.RAST.CDS.2712 and ERR1022347.contigs.RAST.CDS.782 and ERR1022347.contigs.RAST.CDS.2713 and ERR1022347.contigs.RAST.CDS.2713) | -
MELIBt2r: Melibiose transport in via symport, reversible | proton [extracellular space] + Melibiose [extracellular space] <=> proton [cytosol] + Melibiose [cytosol] | several | - | ERR1022347.contigs.RAST.CDS.477 or ERR1022347.contigs.RAST.CDS.2767 | -
METALAabc: L-methionyl-L-alanine transport via ABC system | ATP [cytosol] + Water [cytosol] + L-methionyl-L-alanine [extracellular space] => ADP [cytosol] + proton [cytosol] + L-methionyl-L-alanine [cytosol] + hydrogenphosphate [cytosol] | several | - | ERR1022347.contigs.RAST.CDS.675 or ERR1022347.contigs.RAST.CDS.677 or ERR1022347.contigs.RAST.CDS.676 or (ERR1022347.contigs.RAST.CDS.679 or ERR1022347.contigs.RAST.CDS.662) | -
METt2r: L-methionine reversible transport via proton symport | proton [extracellular space] + L-methionine [extracellular space] <=> proton [cytosol] + L-methionine [cytosol] | several | - | - | -
MK7te: Menaquinone secretion (menaquinone 7) | Menaquinone 7 [extracellular space] => Menaquinone 7 [cytosol] | several | - | - | -
MNLpts: mannitol transport via PEP:Pyr PTS | D-Mannitol [extracellular space] + Phosphoenolpyruvate [cytosol] => D-Mannitol 1-phosphate [cytosol] + Pyruvate [cytosol] | several | - | unknown genes and ERR1022347.contigs.RAST.CDS.782 | -
MNt2: manganese transport in via proton symport | proton [extracellular space] + Mn2+ [extracellular space] => proton [cytosol] + Mn2+ [cytosol] | several | - | - | -
NH4tb: Transport of Ammonium ion | Ammonium [extracellular space] <=> Ammonium [cytosol] | several | 3.2.1.18 | - | -
NMNP: NMN permease | NMN [extracellular space] => NMN [cytosol] | several | - | ERR1022347.contigs.RAST.CDS.884 | -
NO2t2r: nitrite transport in via proton symport, reversible | proton [extracellular space] + Nitrite [extracellular space] <=> proton [cytosol] + Nitrite [cytosol] | several | - | ERR1022347.contigs.RAST.CDS.383 or ERR1022347.contigs.RAST.CDS.680 | -
NO3t2: nitrate transport in via proton symport | proton [extracellular space] + Nitrate [extracellular space] => proton [cytosol] + Nitrate [cytosol] | several | - | ERR1022347.contigs.RAST.CDS.680 | -
O2t5i: O2 transport in via diffusion | O2 [extracellular space] => O2 [cytosol] | several | - | - | -
PHEt2r: L-phenylalanine reversible transport via proton symport | proton [extracellular space] + L-phenylalanine [extracellular space] <=> proton [cytosol] + L-phenylalanine [cytosol] | several | - | - | -
PIabc: phosphate transport via ABC system | ATP [cytosol] + Water [cytosol] + hydrogenphosphate [extracellular space] => ADP [cytosol] + proton [cytosol] + 2 hydrogenphosphate [cytosol] | several | 3.6.3.27 | (ERR1022347.contigs.RAST.CDS.2914 or ERR1022347.contigs.RAST.CDS.2915) and ERR1022347.contigs.RAST.CDS.2912 and ERR1022347.contigs.RAST.CDS.2911 and ERR1022347.contigs.RAST.CDS.2913 | -
PIt6bi: PIt6b irreversible | proton [extracellular space] + hydrogenphosphate [extracellular space] => proton [cytosol] + hydrogenphosphate [cytosol] | several | - | ERR1022347.contigs.RAST.CDS.1059 | -
PIt7ir | 3 Sodium [extracellular space] + hydrogenphosphate [extracellular space] => 3 Sodium [cytosol] + hydrogenphosphate [cytosol] | several | - | ERR1022347.contigs.RAST.CDS.792 | -
PNTOt4: Pantothenate sodium symporter | Sodium [extracellular space] + (R)-Pantothenate [extracellular space] => Sodium [cytosol] + (R)-Pantothenate [cytosol] | several | - | - | -
PPIt2e: Diphosphate export via proton symport | proton [cytosol] + Diphosphate [cytosol] => proton [extracellular space] + Diphosphate [extracellular space] | several | - | ERR1022347.contigs.RAST.CDS.1059 | -
PROabc: L-proline transport via ABC system | ATP [cytosol] + Water [cytosol] + L-proline [extracellular space] => ADP [cytosol] + proton [cytosol] + hydrogenphosphate [cytosol] + L-proline [cytosol] | several | - | ERR1022347.contigs.RAST.CDS.1084 or ERR1022347.contigs.RAST.CDS.1083 | -
PTRCabc: Putrescine-ABC transport | ATP [cytosol] + Water [cytosol] + Putrescine [extracellular space] => ADP [cytosol] + proton [cytosol] + hydrogenphosphate [cytosol] + Putrescine [cytosol] | several | 3.6.3.31 | ERR1022347.contigs.RAST.CDS.1488 and ERR1022347.contigs.RAST.CDS.1489 and ERR1022347.contigs.RAST.CDS.1487 and unknown genes and ERR1022347.contigs.RAST.CDS.1490 and unknown gene | -
RIBFLVt2r: riboflavin transport in via proton symport reversible | proton [extracellular space] + Riboflavin [extracellular space] <=> proton [cytosol] + Riboflavin [cytosol] | several | - | ERR1022347.contigs.RAST.CDS.1686 | -
SALCpts: salicin transport via PEP:Pyr PTS | Phosphoenolpyruvate [cytosol] + Salicin [extracellular space] => Pyruvate [cytosol] + Salicin 6-phosphate [cytosol] | several | - | unknown gene and ERR1022347.contigs.RAST.CDS.782 and unknown genes | -
SBTpts: D sorbitol transport via PEPPyr PTS | Phosphoenolpyruvate [cytosol] + D-glucitol [extracellular space] => Pyruvate [cytosol] + D-Sorbitol 6-phosphate [cytosol] | several | - | ERR1022347.contigs.RAST.CDS.782 and unknown genes | -
SERt2r: L-serine reversible transport via proton symport | proton [extracellular space] + L-serine [extracellular space] <=> proton [cytosol] + L-serine [cytosol] | several | - | - | -
SHEMEabc: Siroheme transport via ABC system | ATP [cytosol] + Water [cytosol] + Siroheme [extracellular space] => ADP [cytosol] + proton [cytosol] + hydrogenphosphate [cytosol] + Siroheme [cytosol] | several | - | - | -
SO4t2: sulfate transport in via proton symport | proton [extracellular space] + sulfate [extracellular space] <=> proton [cytosol] + sulfate [cytosol] | several | - | ERR1022347.contigs.RAST.CDS.1989 | -
SPMDabc: spermidine transport via ABC system | ATP [cytosol] + Water [cytosol] + Spermidine [extracellular space] => ADP [cytosol] + proton [cytosol] + hydrogenphosphate [cytosol] + Spermidine [cytosol] | several | 3.6.3.31 | ERR1022347.contigs.RAST.CDS.1490 and unknown genes and ERR1022347.contigs.RAST.CDS.1489 and ERR1022347.contigs.RAST.CDS.1487 and unknown gene and ERR1022347.contigs.RAST.CDS.1488 | -
SUCCt2r: succinate transport via proton symport | proton [extracellular space] + Succinate [extracellular space] <=> proton [cytosol] + Succinate [cytosol] | several | - | - | -
SUCpts: sucrose transport via PEP:Pyr PTS | Phosphoenolpyruvate [cytosol] + Sucrose [extracellular space] => Pyruvate [cytosol] + Sucrose 6-phosphate [cytosol] | several | 2.7.1.69 | ERR1022347.contigs.RAST.CDS.2045 and ERR1022347.contigs.RAST.CDS.2045 and ERR1022347.contigs.RAST.CDS.782 and unknown gene | -
THMDt2r: Thymidine Transport in via Proton Symport Reversible | proton [extracellular space] + Thymidine [extracellular space] <=> proton [cytosol] + Thymidine [cytosol] | several | - | - | -
THMt3: Thiamine Transport in via Proton Antiport | proton [cytosol] + Thiamin [extracellular space] <=> proton [extracellular space] + Thiamin [cytosol] | several | - | - | -
THRt2r: L-threonine reversible transport via proton symport | proton [extracellular space] + L-threonine [extracellular space] <=> proton [cytosol] + L-threonine [cytosol] | several | - | - | -
TREpts: trehalose transport via PEP:Pyr PTS | Phosphoenolpyruvate [cytosol] + Trehalose [extracellular space] => Pyruvate [cytosol] + alpha,alpha-Trehalose 6-phosphate [cytosol] | several | 2.7.1.69 | ERR1022347.contigs.RAST.CDS.1080 and unknown gene and ERR1022347.contigs.RAST.CDS.1080 and ERR1022347.contigs.RAST.CDS.782 | -
TRPt2r: L-tryptophan reversible transport via proton symport | proton [extracellular space] + L-tryptophan [extracellular space] <=> proton [cytosol] + L-tryptophan [cytosol] | several | - | ERR1022347.contigs.RAST.CDS.1807 | -
TYRt2r: L-tyrosine reversible transport via proton symport | proton [extracellular space] + L-tyrosine [extracellular space] <=> proton [cytosol] + L-tyrosine [cytosol] | several | - | - | -
URAt2r: uracil transport in via proton symport reversible | proton [extracellular space] + uracil [extracellular space] <=> proton [cytosol] + uracil [cytosol] | several | - | ERR1022347.contigs.RAST.CDS.2014 or ERR1022347.contigs.RAST.CDS.2155 | -
VALt2r: L-valine reversible transport via proton symport | proton [extracellular space] + L-valine [extracellular space] <=> proton [cytosol] + L-valine [cytosol] | several | - | ERR1022347.contigs.RAST.CDS.2919 or ERR1022347.contigs.RAST.CDS.879 or ERR1022347.contigs.RAST.CDS.321 | -
ZNabc: zinc transport via ABC system | ATP [cytosol] + Water [cytosol] + Zinc [extracellular space] => ADP [cytosol] + proton [cytosol] + hydrogenphosphate [cytosol] + Zinc [cytosol] | several | 3.6.3.5 | ERR1022347.contigs.RAST.CDS.1967 and unknown gene and ERR1022347.contigs.RAST.CDS.1968 | -
r2137: Major Facilitator(MFS) TCDB:2.A.1.14.6 | Chloride [extracellular space] <=> Chloride [cytosol] | several | - | ERR1022347.contigs.RAST.CDS.2872 | -
Cuabc: Copper transport via ABC system | ATP [cytosol] + Cu2+ [extracellular space] + Water [cytosol] => ADP [cytosol] + Cu2+ [cytosol] + proton [cytosol] + hydrogenphosphate [cytosol] | several | 3.6.3.4 | ERR1022347.contigs.RAST.CDS.1086 | -
Cut1: Copper export via ATPase | ATP [cytosol] + Cu2+ [cytosol] + Water [cytosol] => ADP [cytosol] + Cu2+ [extracellular space] + proton [cytosol] + hydrogenphosphate [cytosol] | several | 3.6.3, 3.6.3.4 | ERR1022347.contigs.RAST.CDS.1086 | -
HKt: H+/K+ Gastric/Non-Gastric P-ATPase And ABC ATPase | ATP [cytosol] + Water [cytosol] + potassium [extracellular space] => ADP [cytosol] + proton [extracellular space] + potassium [cytosol] + hydrogenphosphate [cytosol] | several | 3.6.3.10, 3.6.3.12 | ERR1022347.contigs.RAST.CDS.2376 or ERR1022347.contigs.RAST.CDS.2377 or ERR1022347.contigs.RAST.CDS.2375 | -
Kt1r: potassium transport via uniport reversible (facilitated diffusion) | potassium [extracellular space] <=> potassium [cytosol] | several | - | - | -
Kt3: potassium proton antiporter irreversible | proton [extracellular space] + potassium [cytosol] => proton [cytosol] + potassium [extracellular space] | several | - | ERR1022347.contigs.RAST.CDS.1406 or ERR1022347.contigs.RAST.CDS.1405 | -
MG2abc: magnesium transport via ABC system | ATP [cytosol] + Water [cytosol] + magnesium [extracellular space] => ADP [cytosol] + proton [cytosol] + magnesium [cytosol] + hydrogenphosphate [cytosol] | several | 3.6.3.2 | - | -
MGt5: magnesium transport in/out via permease (no H+) | magnesium [cytosol] <=> magnesium [extracellular space] | several | - | ERR1022347.contigs.RAST.CDS.2325 or ERR1022347.contigs.RAST.CDS.265 | -
RIBABCte: D-ribose transport out via ABC system | ATP [cytosol] + Water [cytosol] + D-ribose [cytosol] => ADP [cytosol] + proton [cytosol] + hydrogenphosphate [cytosol] + D-ribose [extracellular space] | several | - | ERR1022347.contigs.RAST.CDS.1145 and ERR1022347.contigs.RAST.CDS.1146 and ERR1022347.contigs.RAST.CDS.1144 and ERR1022347.contigs.RAST.CDS.1143 | -
RIBabc: D-ribose transport via ABC system | ATP [cytosol] + Water [cytosol] + D-ribose [extracellular space] => ADP [cytosol] + proton [cytosol] + hydrogenphosphate [cytosol] + D-ribose [cytosol] | several | 3.6.3.17 | ERR1022347.contigs.RAST.CDS.1146 and ERR1022347.contigs.RAST.CDS.1144 and ERR1022347.contigs.RAST.CDS.1143 and ERR1022347.contigs.RAST.CDS.1145 | -